Organism: Saccharomyces cerevisiae
Category: Metabolite Pathway / Metabolic

## Steps
1. Hydrogen Ion + Glycerone phosphate + NADPH => NADP + Glycerol 3-phosphate
2. (2E)-Hexadecenoyl-CoA + Glycerol 3-phosphate => Coenzyme A + 1-palmitoylglycerol 3-phosphate; enzyme: Glycerol-3-phosphate O-acyltransferase (GPT2, SCT1)
3. Palmityl-CoA + 1-palmitoylglycerol 3-phosphate => Coenzyme A + PA(14:1(11Z)/15:1(11Z)); enzyme: oleoyl-CoA: lysophosphatidate acyltransferase (LOA1, ALE1, TGL4, SLC1, TGL5)
4. Transport: PA(14:1(11Z)/15:1(11Z)) [Mitochondrial Outer Membrane] => PA(14:1(11Z)/15:1(11Z)) [Inner Membrane]; transporter: Ups1/Mdm35p heterodimer (UPS1, MDM35)
5. Transport: PA(14:1(11Z)/15:1(11Z)) [Endoplasmic Reticulum] => PA(14:1(11Z)/15:1(11Z)) [Mitochondrial Outer Membrane]; transporter: ERMES COMPLEX (MMM1, MDM12, MDM10, MDM34)
6. PA(14:1(11Z)/15:1(11Z)) + Cytidine triphosphate + Hydrogen Ion => CDP-DG(14:1(11Z)/15:1(11Z)) + Pyrophosphate; enzyme: Phosphatidate cytidylyltransferase (CDS1, TAM41); EC 2.7.7.41
7. CDP-DG(14:1(11Z)/15:1(11Z)) + Glycerol 3-phosphate => Cytidine monophosphate + PGP(16:0/16:0) + Hydrogen Ion; enzyme: CDP-diacylglycerol--glycerol-3-phosphate 3-phosphatidyltransferase (PGS1); EC 2.7.8.5
8. Water + PGP(16:0/16:0) => PG(16:0/16:0) + Phosphate; enzyme: Phosphatidylglycerophosphatase GEP4, mitochondrial (GEP4); EC 3.1.3.27
9. PG(16:0/16:0) + CDP-DG(16:1(9Z)/25:1(9Z)) => Cytidine monophosphate + Hydrogen Ion + CL(14:1(11Z)/15:1(11Z)/16:1(9Z)/25:1(9Z)); enzyme: Cardiolipin synthase (CMP-forming) (CRD1); EC 2.7.8.41
10. CL(14:1(11Z)/15:1(11Z)/16:1(9Z)/25:1(9Z)) => CL(14:1(11Z)/15:1(11Z)/16:1(9Z)/25:1(9Z)) (the change is not specified)
11. CL(14:1(11Z)/15:1(11Z)/16:1(9Z)/25:1(9Z)) => 1-MLCL(0:0/16:0/16:0/16:0); enzyme: lipase Cldp1 (CENPK1137D_3078)
12. 1-MLCL(0:0/16:0/16:0/16:0) => 2-MLCL(16:0/16:0/16:0/0:0)
13. 2-MLCL(16:0/16:0/16:0/0:0) => 2-MLCL(16:0/16:0/16:0/0:0) (the change is not specified)
14. 2-MLCL(16:0/16:0/16:0/0:0) => CL(14:1(11Z)/15:1(11Z)/16:1(9Z)/25:1(9Z)); enzyme: transacylase Taz1p (CENPK1137D_1833)

## Proteins
Glycerol-3-phosphate O-acyltransferase 2 (GPT2, P36148); Glycerol-3-phosphate O-acyltransferase 1 (SCT1, P32784); acyl-CoA:lyso-phospholipid acyltransferase (ALE1, Q08548); Probable 1-acyl-sn-glycerol-3-phosphate acyltransferase (SLC1, P33333); Lipase 4 (TGL4, P36165); Lysophosphatidic acid:oleoyl-CoA acyltransferase 1 (LOA1, Q06508); Lipase 5 (TGL5, Q12043); CDP-diacylglycerol--glycerol-3-phosphate 3-phosphatidyltransferase (PGS1, P25578); Phosphatidate cytidylyltransferase, mitochondrial (TAM41, P53230); Phosphatidylglycerophosphatase GEP4, mitochondrial (GEP4, P38812); Protein UPS1, mitochondrial (UPS1, Q05776); Mitochondrial distribution and morphology protein 34 (MDM34, P53083); Phosphatidate cytidylyltransferase (CDS1, P38221); Mitochondrial distribution and morphology protein 35 (MDM35, O60200); Maintenance of mitochondrial morphology protein 1 (MMM1, P41800); Mitochondrial distribution and morphology protein 10 (MDM10, P18409); Mitochondrial distribution and morphology protein 12 (MDM12, Q92328); Cardiolipin synthase (CMP-forming) (CRD1, Q07560); lipase Cldp1 (CENPK1137D_3078, N1P9W4); transacylase Taz1p (CENPK1137D_1833, N1NWI7)

## Metabolites
(2E)-Hexadecenoyl-CoA; 1-MLCL(0:0/16:0/16:0/16:0); 1-palmitoylglycerol 3-phosphate; 2-MLCL(16:0/16:0/16:0/0:0); CDP-DG(14:1(11Z)/15:1(11Z)); CDP-DG(16:1(9Z)/25:1(9Z)); CL(14:1(11Z)/15:1(11Z)/16:1(9Z)/25:1(9Z)); Coenzyme A; Cytidine monophosphate; Cytidine triphosphate; Glycerol 3-phosphate; Glycerone phosphate; Hydrogen Ion; NADP; NADPH; PA(14:1(11Z)/15:1(11Z)); PG(16:0/16:0); PGP(16:0/16:0); Palmityl-CoA; Phosphate; Pyrophosphate; Water

## Description
The biosynthesis of cardiolipin (CL) begins in the endoplasmic reticulum. Glycerone phosphate interacts with an NADPH resulting in the release of NADP and glycerol 3-phosphate. Glycerol 3-phosphate reacts with glycerol-3-phosphate O-acyltransferase resulting in the release of 1-acyl-sn-glycerol 3-phosphate (lysophosphatidic acid or LysoPA). The resulting compound reacts with an acyl-CoA via lysophosphatidate acyltransferase, resulting in the release of a phosphatidic acid (PA or 1,2-diacyl-sn-glycerol 3-phosphate). Phosphatidic acid is transported to the mitochondrial outer membrane. Once in, it gets transported into the mitochondrial inner membrane. The phosphatidic acid reacts with cytidine triphosphate through a phosphatidate cytidyltransferase resulting in the release of a CDP-diacylglycerol (CDP-DG). The resulting compound reacts with a glycerol 3-phosphate through a CDP-diacylglycerol-glycerol-3-phosphate 3-phosphatidyltransferase resulting in the release of cytidine monophosphate and phosphatidylglycerophosphate (PGP). PGP reacts with phosphatidylglycerophosphatase GEP4 resulting in the release of phosphatidylglycerol (PG). PG reacts with a CDP-DG through a cardiolipin synthase resulting in the release of CL and cytidine monophosphate. Cardiolipin remodelling begins with the removal of an acyl chain to form 1-monolysocardiolipin (1-MLCL) via the lipase Cld1p. This is followed by the enzyme Taz1p transferring an acyl chain from a phospholipid (e.g. phosphatidylcholine) to reform cardiolipin.

## References
PMID 8196651, PMID 7961476, PMID 15210723, PMID 7476212, PMID 8789261, PMID 9169874, PMID 11544256, PMID 8196765, PMID 24374639, PMID 7608137, PMID 1332308, PMID 8972579, PMID 8203164

Pathway: Cardiolipin Biosynthesis CL(14:1(11Z)/15:1(11Z)/16:1(9Z)/25:1(9Z)) (SMP0008997, PW009855)